B_bin.2 (SizheQiu/OralMicroIX): Purine and Pyrimidine Biosynthesis
Organism: an organism or community that the file does not name
22 reactions and 19 genes.
The model file names no subsystems; reactions are grouped by the subsystem or pathway that their identifiers have in BiGG, VMH, KEGG or MetaCyc, so a group may be only a fragment of its pathway.

1. Aspartate carbamoyltransferase, EC 2.1.3.2
   L-Aspartate + Carbamoyl phosphate → N-Carbamoyl-L-aspartate + H+ + Phosphate  (cytosol)
   Genes: k141_1048268_length_102971_cov_9_9961_23

2. Dihydroorotase, EC 3.5.2.3
   (S)-Dihydroorotate + H2O ⇌ N-Carbamoyl-L-aspartate + H+  (cytosol)
   Genes: k141_1048268_length_102971_cov_9_9961_24

3. Dihydroorotic acid (menaquinone-8)
   (S)-Dihydroorotate + Menaquinone 8 → Menaquinol 8 + Orotate  (cytosol)
   Genes: k141_2484727_length_29954_cov_9_9571_22

4. Orotate phosphoribosyltransferase, EC 2.4.2.10
   Orotidine 5'-phosphate + Diphosphate ⇌ Orotate + 5-Phospho-alpha-D-ribose 1-diphosphate  (cytosol)
   Genes: k141_3613162_length_8110_cov_10_0000_5

5. Glutamine phosphoribosyldiphosphate amidotransferase, EC 2.4.2.14
   L-Glutamine + H2O + 5-Phospho-alpha-D-ribose 1-diphosphate → L-Glutamate + Diphosphate + 5-Phospho-beta-D-ribosylamine  (cytosol)
   Genes: k141_3638688_length_6458_cov_11_0000_5

6. Phosphoribosylglycinamide synthase, EC 6.3.4.13
   ATP + Glycine + 5-Phospho-beta-D-ribosylamine ⇌ ADP + N1-(5-Phospho-D-ribosyl)glycinamide + H+ + Phosphate  (cytosol)
   Genes: k141_3384501_length_8663_cov_8_9491_1

7. Phosphoribosylglycinamide formyltransferase, EC 2.1.2.2
   10-Formyltetrahydrofolate + N1-(5-Phospho-D-ribosyl)glycinamide ⇌ N2-Formyl-N1-(5-phospho-D-ribosyl)glycinamide + H+ + 5,6,7,8-Tetrahydrofolate  (cytosol)
   Genes: k141_3638688_length_6458_cov_11_0000_4

8. Phosphoribosylformylglycinamidine synthase, EC 6.3.5.3
   ATP + N2-Formyl-N1-(5-phospho-D-ribosyl)glycinamide + L-Glutamine + H2O → ADP + 2-(Formamido)-N1-(5-phospho-D-ribosyl)acetamidine + L-Glutamate + 2 H+ + Phosphate  (cytosol)
   Genes: k141_2716643_length_20492_cov_11_0000_14

9. Phosphoribosylaminoimidazole synthase, EC 6.3.3.1
   ATP + 2-(Formamido)-N1-(5-phospho-D-ribosyl)acetamidine → ADP + 5-amino-1-(5-phospho-D-ribosyl)imidazole + H+ + Phosphate  (cytosol)
   Genes: k141_3638688_length_6458_cov_11_0000_3

10. Phosphoribosylaminoimidazolecarboxamide formyltransferase, EC 2.1.2.3
   10-Formyltetrahydrofolate + 5-Amino-1-(5-Phospho-D-ribosyl)imidazole-4-carboxamide ⇌ 5-Formamido-1-(5-phospho-D-ribosyl)imidazole-4-carboxamide + 5,6,7,8-Tetrahydrofolate  (cytosol)
   Genes: k141_3638688_length_6458_cov_11_0000_6

11. IMP cyclohydrolase, EC 2.1.2.3, 3.5.4.10
   H2O + IMP ⇌ 5-Formamido-1-(5-phospho-D-ribosyl)imidazole-4-carboxamide  (cytosol)
   Genes: k141_3638688_length_6458_cov_11_0000_6

12. GAR transformylase-T, EC 2.1.2.-
   ATP + Formate + N1-(5-Phospho-D-ribosyl)glycinamide → ADP + N2-Formyl-N1-(5-phospho-D-ribosyl)glycinamide + H+ + Phosphate  (cytosol)
   Genes: k141_3638688_length_6458_cov_11_0000_4

13. Dihydoorotic acid dehydrogenase  irreversible, EC 1.3.99.11
   (S)-Dihydroorotate + O2 → Hydrogen peroxide + Orotate  (cytosol)
   Genes: k141_1048268_length_102971_cov_9_9961_28 or (k141_1048268_length_102971_cov_9_9961_27 and k141_1048268_length_102971_cov_9_9961_28)

14. IMP dehydrogenase, EC 1.1.1.205
   H2O + IMP + NAD+ → H+ + NADH + Xanthosine 5'-phosphate  (cytosol)
   Genes: k141_1312539_length_10851_cov_8_9836_8

15. GMP synthase, EC 6.3.5.2
   ATP + Ammonium + Xanthosine 5'-phosphate → AMP + GMP + 2 H+ + Diphosphate  (cytosol)
   Genes: k141_1312539_length_10851_cov_8_9836_9

16. Guanylate kinase  GMPdATP, EC 2.7.4.8
   DATP + GMP ⇌ DADP + GDP  (cytosol)
   Genes: k141_2906719_length_37911_cov_9_9531_47

17. GMP synthase, EC 6.3.5.2
   ATP + L-Glutamine + H2O + Xanthosine 5'-phosphate → AMP + L-Glutamate + GMP + 2 H+ + Diphosphate  (cytosol)
   Genes: k141_1312539_length_10851_cov_8_9836_9

18. Orotidine-5'-phosphate decarboxylase, EC 4.1.1.23
   H+ + Orotidine 5'-phosphate → CO2 + UMP  (cytosol)
   Genes: k141_1048268_length_102971_cov_9_9961_29

19. Phosphoribosylaminoimidazolesuccinocarboxamide synthase, EC 6.3.2.6
   5-amino-1-(5-phospho-D-ribosyl)imidazole-4-carboxylate + L-Aspartate + ATP → (S)-2-[5-Amino-1-(5-phospho-D-ribosyl)imidazole-4-carboxamido]succinate + ADP + H+ + Phosphate  (cytosol)
   Genes: k141_595220_length_18304_cov_11_8811_3

20. Adenylosuccinate lyase, EC 4.3.2.2
   (S)-2-[5-Amino-1-(5-phospho-D-ribosyl)imidazole-4-carboxamido]succinate ⇌ 5-Amino-1-(5-Phospho-D-ribosyl)imidazole-4-carboxamide + Fumarate  (cytosol)

21. YUMP synthetase
   Alpha-D-Ribose 5-phosphate + Uracil ⇌ H2O + Pseudouridine 5 phosphate  (cytosol)
   Genes: k141_1180226_length_12366_cov_17_3607_8 or k141_3259917_length_18232_cov_9_0000_7

22. CTP synthase (glutamine), EC 6.3.4.2
   ATP + L-Glutamine + H2O + UTP → ADP + CTP + L-Glutamate + 2 H+ + Phosphate  (cytosol)

Genes: k141_3638688_length_6458_cov_11_0000_6, k141_1048268_length_102971_cov_9_9961_23, k141_2484727_length_29954_cov_9_9571_22, k141_1048268_length_102971_cov_9_9961_28, k141_1048268_length_102971_cov_9_9961_27, k141_1048268_length_102971_cov_9_9961_24, k141_3638688_length_6458_cov_11_0000_4, k141_2906719_length_37911_cov_9_9531_47, k141_3638688_length_6458_cov_11_0000_5, k141_1312539_length_10851_cov_8_9836_9, k141_1312539_length_10851_cov_8_9836_8, k141_1048268_length_102971_cov_9_9961_29, k141_3613162_length_8110_cov_10_0000_5, k141_3384501_length_8663_cov_8_9491_1, k141_3638688_length_6458_cov_11_0000_3, k141_595220_length_18304_cov_11_8811_3, k141_2716643_length_20492_cov_11_0000_14, k141_1180226_length_12366_cov_17_3607_8, k141_3259917_length_18232_cov_9_0000_7